One subsystem of bin26_SPAdes_re-assembly_contigs.fa_assembly.RAST.mdl (vicru93/Community-scale-metabolic-modelling-in-AD), a genome-scale metabolic model of an organism or community that the file does not name: 13 reactions and 16 genes.
The model file names no subsystems; reactions are grouped by the subsystem or pathway that their identifiers have in BiGG, VMH, KEGG or MetaCyc, so a group may be only a fragment of its pathway.

- Pyruvate + L-Aspartate4-semialdehyde → H2O + H+ + (2S,4S)-4-Hydroxy-2,3,4,5-tetrahydrodipicolinate in the cytosol. L-aspartate-4-semialdehyde hydro-lyase [adding pyruvate and cyclizing; (2S,4S)-4-hydroxy-2,3,4,5-tetrahydrodipicolinate-forming] (EC 4.3.3.7), encoded by bin26_SPAdes_re-assembly_contigs.fa_assembly.RAST.CDS.884_mRNA and bin26_SPAdes_re-assembly_contigs.fa_assembly.RAST.CDS.884.
- H2O + NADP + tetrahydrodipicolinate ⇌ NADPH + H+ + (2S,4S)-4-Hydroxy-2,3,4,5-tetrahydrodipicolinate in the cytosol. 2,3,4,5-tetrahydrodipicolinate:NADP+ 4-oxidoreductase, encoded by bin26_SPAdes_re-assembly_contigs.fa_assembly.RAST.CDS.883_mRNA and bin26_SPAdes_re-assembly_contigs.fa_assembly.RAST.CDS.883.
- H2O + NAD + tetrahydrodipicolinate ⇌ NADH + H+ + (2S,4S)-4-Hydroxy-2,3,4,5-tetrahydrodipicolinate in the cytosol. 2,3,4,5-tetrahydrodipicolinate:NAD+ 4-oxidoreductase (EC 1.17.1.8), encoded by bin26_SPAdes_re-assembly_contigs.fa_assembly.RAST.CDS.883_mRNA and bin26_SPAdes_re-assembly_contigs.fa_assembly.RAST.CDS.883.
- L-2-Amino-6-oxopimelate → H2O + H+ + tetrahydrodipicolinate in the cytosol. rxn03012 (EC 3.5.99.-), no gene assigned.
- H2O + Acetyl-CoA + tetrahydrodipicolinate → CoA + L-2-Acetamido-6-oxopimelate in the cytosol. Acetyl-CoA:L-2,3,4,5-tetrahydrodipicolinate N2-acetyltransferase (EC 2.3.1.89), encoded by bin26_SPAdes_re-assembly_contigs.fa_assembly.RAST.CDS.1700 and bin26_SPAdes_re-assembly_contigs.fa_assembly.RAST.CDS.1700_mRNA.
- L-Glutamate + L-2-Acetamido-6-oxopimelate → N-acetyl-LL-2,6-diaminopimelate + 2-Oxoglutarate in the cytosol. Acetyl-L,L-diaminopimelate aminotransferase (EC 2.6.1.-), no gene assigned.
- 2-Oxoglutarate + LL-2,6-Diaminopimelate → H2O + L-Glutamate + H+ + tetrahydrodipicolinate in the cytosol. LL-2,6-diaminoheptanedioate:2-oxoglutarate aminotransferase (EC 2.6.1.83), encoded by bin26_SPAdes_re-assembly_contigs.fa_assembly.RAST.CDS.1707_mRNA and bin26_SPAdes_re-assembly_contigs.fa_assembly.RAST.CDS.1707.
- NADP + tetrahydrodipicolinate ⇌ NADPH + H+ + Dihydrodipicolinate in the cytosol. 2,3,4,5-Tetrahydrodipicolinate:NADP+ oxidoreductase (EC 1.3.1.26), encoded by bin26_SPAdes_re-assembly_contigs.fa_assembly.RAST.CDS.883_mRNA and bin26_SPAdes_re-assembly_contigs.fa_assembly.RAST.CDS.883.
- H2O + N-acetyl-LL-2,6-diaminopimelate → Acetate + LL-2,6-Diaminopimelate in the cytosol. N6-Acetyl-LL-2,6-diaminoheptanedioate amidohydrolase (EC 3.5.1.47), no gene assigned.
- LL-2,6-Diaminopimelate ⇌ meso-2,6-Diaminopimelate in the cytosol. LL-2,6-Diaminoheptanedioate 2-epimerase (EC 5.1.1.7), encoded by bin26_SPAdes_re-assembly_contigs.fa_assembly.RAST.CDS.1706_mRNA and bin26_SPAdes_re-assembly_contigs.fa_assembly.RAST.CDS.1706.
- ATP + meso-2,6-Diaminopimelate + UDP-N-acetylmuramoyl-L-alanyl-D-glutamate → ADP + Phosphate + H+ + UDP-N-acetylmuramoyl-L-alanyl-D-gamma-glutamyl-meso-2-6-diaminopimelate in the cytosol. UDP-N-acetylmuramoyl-L-alanyl-D-glutamate:(L)-meso-2,6-diaminoheptanedioate gamma-ligase (ADP-forming) (EC 6.3.2.13), encoded by bin26_SPAdes_re-assembly_contigs.fa_assembly.RAST.CDS.693_mRNA and bin26_SPAdes_re-assembly_contigs.fa_assembly.RAST.CDS.693.
- ATP + Ala-Ala + UDP-N-acetylmuramoyl-L-alanyl-D-gamma-glutamyl-meso-2-6-diaminopimelate → ADP + Phosphate + H+ + UDP-N-acetylmuramoyl-L-alanyl-D-glutamyl-6-carboxy-L-lysyl-D-alanyl- D-alanine in the cytosol. UDP-N-acetylmuramoyl-L-alanyl-D-glutamyl-meso-2,6-diaminoheptanedioate:D-alanyl-D-alanine ligase(ADP-forming) (EC 6.3.2.15, 6.3.2.10), encoded by bin26_SPAdes_re-assembly_contigs.fa_assembly.RAST.CDS.694 and bin26_SPAdes_re-assembly_contigs.fa_assembly.RAST.CDS.694_mRNA.
- H+ + meso-2,6-Diaminopimelate → CO2 + L-Lysine in the cytosol. meso-2,6-diaminoheptanedioate carboxy-lyase (L-lysine-forming) (EC 4.1.1.20), encoded by bin26_SPAdes_re-assembly_contigs.fa_assembly.RAST.CDS.1339_mRNA and bin26_SPAdes_re-assembly_contigs.fa_assembly.RAST.CDS.1339.

Subsystem: Lysine biosynthesis